One subsystem of Campylobacter jejuni subsp. jejuni CF93-6 (ModelSEED/ProjectNotebooks), a genome-scale metabolic model of Campylobacter jejuni subsp. jejuni: 4 reactions and 3 genes.
The model file names no subsystems; reactions are grouped by the subsystem or pathway that their identifiers have in BiGG, VMH, KEGG or MetaCyc, so a group may be only a fragment of its pathway.

1. dTTP:alpha-D-glucose-1-phosphate thymidylyltransferase, EC 2.7.7.24
   Glucose-1-phosphate + TTP <=> PPi + dTDPglucose  (cytosol)
   Genes: GAP

2. dTDPglucose 4,6-hydro-lyase, EC 4.2.1.46
   dTDPglucose => dTDP-4-oxo-6-deoxy-D-glucose + H2O  (cytosol)
   Genes: INITIAL

3. dTDP-4-dehydro-6-deoxy-D-glucose 3,5-epimerase, EC 5.1.3.13
   dTDP-4-oxo-6-deoxy-D-glucose <=> dTDP-4-oxo-L-rhamnose  (cytosol)
   Genes: peg_345

4. dTDP-6-deoxy-L-mannose:NADP+ 4-oxidoreductase, EC 1.1.1.133
   dTDP-rhamnose + NADP <=> dTDP-4-oxo-L-rhamnose + NADPH + H+  (cytosol)
   Genes: INITIAL

Subsystem: Streptomycin biosynthesis